KBase model GCF_000021485.1: Oxidative Phosphorylation
Organism: Acidithiobacillus ferrooxidans ATCC 23270
6 reactions and 20 genes.
The model file names no subsystems; reactions are grouped by the subsystem or pathway that their identifiers have in BiGG, VMH, KEGG or MetaCyc, so a group may be only a fragment of its pathway.

1. hydrogenase (ubiquinone-8: 2 protons) (rxn10118_c0), EC 1.18.99.1
   2 H+ [cytosol] + H2 [cytosol] + Ubiquinone-8 [cytosol] → 2 H+ [extracellular space] + Ubiquinol-8 [cytosol]
   Genes: (AFE_RS15045 and AFE_RS15060 and AFE_RS03315 and AFE_RS03320) or (AFE_RS09915 and hyfB [AFE_RS09910] and AFE_RS04470)

2. quinone reductase (rxn08976_c0), EC 1.6.5.2, 1.6.5.3
   NADH + H+ + 2-Demethylmenaquinone 8 ⇌ NAD + 2-Demethylmenaquinol 8  (cytosol)
   Genes: (AFE_RS00480 and AFE_RS08580 and AFE_RS13205 and dsrE2 [AFE_RS11705]) or AFE_RS07710

3. Hydrogenase (Demethylmenaquinone-8: 2 protons) (rxn10117_c0), EC 1.18.99.1
   2 H+ [cytosol] + H2 [cytosol] + 2-Demethylmenaquinone 8 [cytosol] → 2 H+ [extracellular space] + 2-Demethylmenaquinol 8 [cytosol]
   Genes: AFE_RS15045 and AFE_RS15060 and AFE_RS03315 and AFE_RS03320

4. NADH dehydrogenase (menaquinone-8 & 0 protons) (rxn08971_c0), EC 1.6.5.3
   NADH + H+ + Menaquinone 8 → NAD + Menaquinol 8  (cytosol)
   Genes: (AFE_RS00480 and AFE_RS08580 and AFE_RS13205 and dsrE2 [AFE_RS11705]) or AFE_RS07710

5. cytochrome oxidase bd (menaquinol-8: 2 protons) (rxn10806_c0)
   0.5 O2 [cytosol] + 2 H+ [cytosol] + Menaquinol 8 [cytosol] → H2O [cytosol] + 2 H+ [extracellular space] + Menaquinone 8 [cytosol]
   Genes: (AFE_RS14250 and AFE_RS12530) or AFE_RS02970 or AFE_RS04470 or petA [AFE_RS12525] or AFE_RS02980 or cydB [AFE_RS04465] or AFE_RS02985 or AFE_RS02975

6. Hydrogenase (menaquinone8: 2 protons) (rxn10119_c0), EC 1.18.99.1
   2 H+ [cytosol] + H2 [cytosol] + Menaquinone 8 [cytosol] → 2 H+ [extracellular space] + Menaquinol 8 [cytosol]
   Genes: AFE_RS15045 and AFE_RS15060 and AFE_RS03315 and AFE_RS03320